Milne2011 - Genome-scale metabolic network of Clostridium beijerinckii (iCB925) (MathCancer/PhysiCell): Folate Metabolism
Organism: an organism or community that the file does not name
8 reactions and 6 genes.
The model file names no subsystems; reactions are grouped by the subsystem or pathway that their identifiers have in BiGG, VMH, KEGG or MetaCyc, so a group may be only a fragment of its pathway.

reaction | equation | compartment | EC | gene rule | PMID
FTHFL | atp + for + thf => 10fthf + adp + pi | cytoplasm | - | Cbei_0101 | -
MTHFC: Methenyltetrahydrofolate cyclohydrolase | 10fthf + h => h2o + methf | cytoplasm | 1.5.1.15, 3.5.4.9 | Cbei_1702 or Cbei_0101 | -
MTHFD: Methylenetetrahydrofolate dehydrogenase (NADP) | methf + nadph => mlthf + nadp | cytoplasm | 1.5.1.5 | Cbei_1702 | -
MTHFR2: 5,10-methylenetetrahydrofolate reductase (NADH) | 2 h + mlthf + nadh => 5mthf + nad | cytoplasm | 1.5.1.20 | Cbei_1828 | -
MTHFR3: 5 10 methylenetetrahydrofolatereductase  NADPH | 2 h + mlthf + nadph => 5mthf + nadp | cytoplasm | 1.5.1.20 | Cbei_1828 | -
GCALDD: Glycolaldehyde dehydrogenase | gcald + h2o + nad => glyclt + 2 h + nadh | cytoplasm | 1.2.1.21 | Cbei_4936 | -
HPPK: 2-amino-4-hydroxy-6-hydroxymethyldihydropteridine diphosphokinase | 2ahhmp + atp => 2ahhmd + amp + h | cytoplasm | - | Cbei_0207 | -
FOLD3: Dihydropteroate synthase | 2ahhmd + 4abz => dhpt + ppi | cytoplasm | 2.5.1.15 | Cbei_0206 | -

Genes: Cbei_0206, Cbei_0101, Cbei_4936, Cbei_0207, Cbei_1702, Cbei_1828